AGORA2 Streptococcus agalactiae GB00190: Histidine metabolism
Organism: Streptococcus agalactiae GB00190
13 reactions and 6 genes.

1. ATP phosphoribosyltransferase (ATPPRT), EC 2.4.2.17
   ATP + 5-Phospho-alpha-D-ribose 1-diphosphate -> Diphosphate + 1-(5-Phosphoribosyl)-ATP  (cytosol)

2. phosphoribosyl-ATP pyrophosphatase (PRATPP), EC 3.6.1.31
   H2O + 1-(5-Phosphoribosyl)-ATP -> H+ + Diphosphate + 1-(5-Phosphoribosyl)-AMP  (cytosol)

3. phosphoribosyl-AMP cyclohydrolase (PRAMPC), EC 3.5.4.19
   H2O + 1-(5-Phosphoribosyl)-AMP -> 1-(5-Phosphoribosyl)-5-[(5-phosphoribosylamino)methylideneamino]imidazole-4-carboxamide  (cytosol)

4. 1-(5-phosphoribosyl)-5-[(5-phosphoribosylamino)methylideneamino)imidazole-4-carboxamide isomerase (PRMICI), EC 5.3.1.16
   1-(5-Phosphoribosyl)-5-[(5-phosphoribosylamino)methylideneamino]imidazole-4-carboxamide <-> 5-[(5-phospho-1-deoxyribulos-1-ylamino)methylideneamino]-1-(5-phosphoribosyl)imidazole-4-carboxamide  (cytosol)

5. Imidazole-glycerol-3-phosphate synthase (IG3PS), EC 2.4.2.-
   L-glutamine + 5-[(5-phospho-1-deoxyribulos-1-ylamino)methylideneamino]-1-(5-phosphoribosyl)imidazole-4-carboxamide -> 5-Amino-1-(5-Phospho-D-ribosyl)imidazole-4-carboxamide + D-erythro-1-(Imidazol-4-yl)glycerol 3-phosphate + L-glutamate + H+  (cytosol)

6. imidazoleglycerol-phosphate dehydratase (IGPDH), EC 4.2.1.19
   D-erythro-1-(Imidazol-4-yl)glycerol 3-phosphate -> H2O + 3-(Imidazol-4-yl)-2-oxopropyl phosphate  (cytosol)

7. Histidinol-phosphate aminotransferase (EC 2.6.1.9) (HSTPTr)
   2-Oxoglutarate + L-Histidinol phosphate <-> L-glutamate + 3-(Imidazol-4-yl)-2-oxopropyl phosphate  (cytosol)

8. formimidoylglutamase (FGLU), EC 3.5.3.8
   N-Formimidoyl-L-glutamate + H2O + H+ -> Formamide + L-glutamate  (cytosol)
   Genes: SAG0314_RS113450

9. histidinol-phosphatase (HISTP), EC 3.1.3.15
   H2O + L-Histidinol phosphate -> L-Histidinol + phosphate  (cytosol)
   Genes: 1154905.3.840_11.peg

10. histidinol dehydrogenase (HISTD), EC 1.1.1.23
   H2O + L-Histidinol + 2 NAD+ -> 3 H+ + L-histidine + 2 NADH  (cytosol)

11. Histidine Decarboxylase (HISDC), EC 4.1.1.22, 4.1.1.28
   H+ + L-histidine -> CO2 + Histamine  (cytosol)
   Genes: WP_000019277.1 or SAG0314_RS118435

12. Imidazole Acetaldeyde Dehydrogenase (IMACTD), EC 1.2.1.3
   H2O + imidazole-4-acetaldehyde + NAD+ -> 2 H+ + imidazol-4-ylacetate + NADH  (cytosol)
   Genes: WP_000323650.1

13. N-Formyl-L-aspartate amidohydrolase (NFASPAH)
   H2O + N-Formyl-L-aspartate <-> L-aspartate + Formate  (cytosol)
   Genes: SAG0314_RS112110